# De Novo Triacylglycerol Biosynthesis TG(18:1(11Z)/20:4(8Z,11Z,14Z,17Z)/24:1(15Z)) (SMP0066317, PW067327)

Organism: Mus musculus
Category: Metabolic

## Description
A triglyceride (TG, triacylglycerol, TAG, or triacylglyceride) is an ester derived from glycerol and three fatty acids. Triglycerides are the main constituents of body fat in humans and other animals, as well as vegetable fat. They are also present in the blood to enable the bidirectional transference of adipose fat and blood glucose from the liver, and are a major component of human skin oils (Wikipedia). De novo biosynthesis of triglycerides is also known as the phosphatidic acid pathway, and it is mainly associated with the liver and adipose tissue. All membrane-localized enzymes are coloured dark green in the image. First, dihydroxyacetone phosphate (or glycerone phosphate) from glycolysis is used by the cytosolic enzyme glycerol-3-phosphate dehydrogenase [NAD(+)] to synthesize sn-glycerol 3-phosphate. Second, the mitochondrial outer membrane enzyme glycerol-3-phosphate acyltransferase esterifies an acyl-group to the sn-1 position of sn-glycerol 3-phosphate to form 1-acyl-sn-glycerol 3-phosphate (lysophosphatidic acid or LPA). The next three steps are localized to the endoplasmic reticulum membrane. The enzyme 1-acyl-sn-glycerol-3-phosphate acyltransferase converts LPA into phosphatidic acid (1,2-diacyl-sn-glycerol 3-phosphate) by esterifying an acyl-group to the sn-2 position of the glycerol backbone. Next, magnesium-dependent phosphatidate phosphatase catalyzes the conversion of phosphatidic acid into diacylglycerol. Last, the enzyme diacylglycerol O-acyltransferase synthesizes triacylglycerol from diacylglycerol and a fatty acyl-CoA.

## Proteins
Diacylglycerol O-acyltransferase 1 (Dgat1, Q9Z2A7); Glycerol-3-phosphate acyltransferase 1, mitochondrial (Gpam, Q61586); Phosphatidate phosphatase LPIN1 (Lpin1, Q91ZP3); 1-acyl-sn-glycerol-3-phosphate acyltransferase beta (Agpat2, Q8K3K7); Glycerol-3-phosphate dehydrogenase [NAD(+)], cytoplasmic (Gpd1, P13707)

## Metabolites
Coenzyme A; DG(18:1(11Z)/20:4(8Z,11Z,14Z,17Z)/0:0); Dihydroxyacetone phosphate; Eicosatetraenoyl-CoA; Glycerol 3-phosphate; Hydrogen Ion; LPA(18:1(11Z)/0:0); NAD; NADH; Nervonoyl-CoA; PA(18:1(11Z)/20:4(8Z,11Z,14Z,17Z)); Phosphate; TG(18:1(11Z)/20:4(8Z,11Z,14Z,17Z)/24:1(15Z)); Water; cis-Vaccenoyl-CoA

## Steps
1. NADH + Dihydroxyacetone phosphate + Hydrogen Ion => NAD + Glycerol 3-phosphate; catalyst: Glycerol-3-phosphate dehydrogenase [NAD(+)], cytoplasmic (Gpd1)
2. Glycerol 3-phosphate + cis-Vaccenoyl-CoA => Coenzyme A + LPA(18:1(11Z)/0:0); catalyst: Glycerol-3-phosphate acyltransferase 1, mitochondrial (Gpam)
3. Transport: LPA(18:1(11Z)/0:0) [Mitochondrial Outer Membrane] => LPA(18:1(11Z)/0:0) [Endoplasmic Reticulum Membrane]
4. Eicosatetraenoyl-CoA + LPA(18:1(11Z)/0:0) => Coenzyme A + PA(18:1(11Z)/20:4(8Z,11Z,14Z,17Z)); catalyst: 1-acyl-sn-glycerol-3-phosphate acyltransferase beta (Agpat2)
5. Water + PA(18:1(11Z)/20:4(8Z,11Z,14Z,17Z)) => DG(18:1(11Z)/20:4(8Z,11Z,14Z,17Z)/0:0) + Phosphate; catalyst: Phosphatidate phosphatase LPIN1 (Lpin1)
6. Nervonoyl-CoA + DG(18:1(11Z)/20:4(8Z,11Z,14Z,17Z)/0:0) => Coenzyme A + TG(18:1(11Z)/20:4(8Z,11Z,14Z,17Z)/24:1(15Z)); catalyst: Diacylglycerol O-acyltransferase 1 (Dgat1)

## Linked pathways
Glycolysis via Dihydroxyacetone phosphate